1121308.8.PATRIC.KEGGprot.bhi (csbl/cdifficile_diet_interactions): Ascorbate and aldarate metabolism
Organism: an organism or community that the file does not name
3 reactions and 13 genes.
The model file names no subsystems; reactions are grouped by the subsystem or pathway that their identifiers have in BiGG, VMH, KEGG or MetaCyc, so a group may be only a fragment of its pathway.
Identifiers like dpm:FNV33_02195 are KEGG genes, often of other species, which seem to stand in for this genome's matching genes.

- L-Ascorbate + Protein N-pros-phosphohistidine <-> L-Ascorbate 6-phosphate + Protein histidine in the cytosol. rxn07486 (EC 2.7.1.69), encoded by dpm:FNV33_02195 or crn:CAR_c15250 or cdf:CD630_36300 or pih:UB51_09680 or cdf:CD630_36290 or sga:GALLO_2114 or stb:SGPB_1907 or pdf:CD630DERM_25530 or cdf:CD630_25550 or bcir:C2I06_15950.
- L-Galactose + NAD <-> L-Galactono-1,4-lactone + NADH + H+ in the cytosol. L-Galactose:Nad+ 1-Oxidoreductase (EC 1.1.1.122, 1.1.1.316), encoded by rxy:Rxyl_3006 or pbk:Back11_08380.
- Glucurone + 2 H2O + NAD <-> D-Glucarate + NADH + 3 H+ in the cytosol. D-Glucuronolactone:NAD+ oxidoreductase (EC 1.2.1.3), encoded by cdf:CD630_22060.

Genes: dpm:FNV33_02195, crn:CAR_c15250, cdf:CD630_36300, pih:UB51_09680, cdf:CD630_36290, sga:GALLO_2114, stb:SGPB_1907, pdf:CD630DERM_25530, cdf:CD630_25550, bcir:C2I06_15950, rxy:Rxyl_3006, pbk:Back11_08380, cdf:CD630_22060